AGORA2 Streptococcus agalactiae CCUG 44074: Transport, extracellular (part 1 of 3)
Organism: Streptococcus agalactiae CCUG 44074
474 reactions and 135 genes.

- 1-hydroxy S-ibuprofen-glucuronide [extracellular space] => 1-hydroxy S-ibuprofen-glucuronide [cytosol]. Transport of D-Glucuronate (in),1-hydroxy S-ibuprofen-glucuronide, encoded by 1105262.3.916_58.peg or 1105262.3.917_58.peg.
- 1-hydroxy S-ibuprofen [cytosol] => 1-hydroxy S-ibuprofen [extracellular space]. beta-glucuronidase reaction product export,1-hydroxy S-ibuprofen, no gene assigned.
- 1-OH-midazolam-glucuronide [extracellular space] => 1-OH-midazolam-glucuronide [cytosol]. transport of D-Glucuronate 1-OH-midazolam-glucuronide, encoded by 1105262.3.916_58.peg or 1105262.3.917_58.peg.
- 1-OH-midazolam [cytosol] => 1-OH-midazolam [extracellular space]. beta-glucuronidase reaction product export 1-OH-midazolam, no gene assigned.
- 2-hydroxy-atorvastatin-acyl-glucuronide [extracellular space] => 2-hydroxy-atorvastatin-acyl-glucuronide [cytosol]. transport of D-Glucuronate 2-hydroxy-atorvastatin-acyl-glucuronide, encoded by 1105262.3.916_58.peg or 1105262.3.917_58.peg.
- 2-hydroxy-atorvastatin-acid / ortho-hydroxy-atorvastatin acid [cytosol] => 2-hydroxy-atorvastatin-acid / ortho-hydroxy-atorvastatin acid [extracellular space]. beta-glucuronidase reaction product export 2-hydroxy-atorvastatin-acid / ortho-hydroxy-atorvastatin acid, no gene assigned.
- 2-hydroxy-atorvastatin-lactone-glucuronide [extracellular space] => 2-hydroxy-atorvastatin-lactone-glucuronide [cytosol]. transport of D-Glucuronate 2-hydroxy-atorvastatin-lactone-glucuronide, encoded by 1105262.3.916_58.peg or 1105262.3.917_58.peg.
- 2-hydroxy-atorvastatin-lactone / ortho-hydroxy-atorvastatin lactone [cytosol] => 2-hydroxy-atorvastatin-lactone / ortho-hydroxy-atorvastatin lactone [extracellular space]. beta-glucuronidase reaction product export 2-hydroxy-atorvastatin-lactone / ortho-hydroxy-atorvastatin lactone, no gene assigned.
- 2-hydroxy S-ibuprofen-glucuronide [extracellular space] => 2-hydroxy S-ibuprofen-glucuronide [cytosol]. Transport of D-Glucuronate (in),2-hydroxy S-ibuprofen-glucuronide, encoded by 1105262.3.916_58.peg or 1105262.3.917_58.peg.
- 2-hydroxy-S-ibuprofen [cytosol] => 2-hydroxy-S-ibuprofen [extracellular space]. beta-glucuronidase reaction product export,2-hydroxy-S-ibuprofen, no gene assigned.
- 2-Hydroxy Carbamazepine Glucuronide [extracellular space] => 2-Hydroxy Carbamazepine Glucuronide [cytosol]. transport of D-Glucuronate 2-Hydroxy Carbamazepine Glucuronide, encoded by 1105262.3.916_58.peg or 1105262.3.917_58.peg.
- 2-Hydroxycarbamazepine [cytosol] => 2-Hydroxycarbamazepine [extracellular space]. beta-glucuronidase reaction product export 2-Hydroxycarbamazepine, no gene assigned.
- 2-Hydroxymetronidazole Glucuronide [extracellular space] => 2-Hydroxymetronidazole Glucuronide [cytosol]. transport of D-Glucuronate 2-Hydroxymetronidazole Glucuronide, encoded by 1105262.3.916_58.peg or 1105262.3.917_58.peg.
- 2-Hydroxymetronidazole [cytosol] => 2-Hydroxymetronidazole [extracellular space]. beta-glucuronidase reaction product export 2-Hydroxymetronidazole, no gene assigned.
- 3-hydroxy S-ibuprofen-glucuronide [extracellular space] => 3-hydroxy S-ibuprofen-glucuronide [cytosol]. Transport of D-Glucuronate (in),3-hydroxy S-ibuprofen-glucuronide, encoded by 1105262.3.916_58.peg or 1105262.3.917_58.peg.
- 3-hydroxy S-ibuprofen [cytosol] => 3-hydroxy S-ibuprofen [extracellular space]. beta-glucuronidase reaction product export,3-hydroxy S-ibuprofen, no gene assigned.
- 3-methoxy-acetaminophen [cytosol] => 3-methoxy-acetaminophen [extracellular space]. beta-glucuronidase reaction product export 3-methoxy-acetaminophen, no gene assigned.
- 3-Hydroxy Carbamazepine Glucuronide [extracellular space] => 3-Hydroxy Carbamazepine Glucuronide [cytosol]. transport of D-Glucuronate 3-Hydroxy Carbamazepine Glucuronide, encoded by 1105262.3.916_58.peg or 1105262.3.917_58.peg.
- 3-Hydroxycarbamazepine [cytosol] => 3-Hydroxycarbamazepine [extracellular space]. beta-glucuronidase reaction product export 3-Hydroxycarbamazepine, no gene assigned.
- 3-Hydroxydesloratadine Glucuronide [extracellular space] => 3-Hydroxydesloratadine Glucuronide [cytosol]. transport of D-Glucuronate 3-Hydroxydesloratadine Glucuronide, encoded by 1105262.3.916_58.peg or 1105262.3.917_58.peg.
- 3-Hydroxydesloratadine [cytosol] => 3-Hydroxydesloratadine [extracellular space]. beta-glucuronidase reaction product export 3-Hydroxydesloratadine, no gene assigned.
- 3-Hydroxy N-Desethylamiodarone Glucuronide (3-Hydroxy_MDEA_Glc) (M15) [extracellular space] => 3-Hydroxy N-Desethylamiodarone Glucuronide (3-Hydroxy_MDEA_Glc) (M15) [cytosol]. transport of D-Glucuronate 3-Hydroxy N-Desethylamiodarone Glucuronide (3-Hydroxy_MDEA_Glc) (M15), encoded by 1105262.3.916_58.peg or 1105262.3.917_58.peg.
- 3-Hydroxy N-Desethylamiodarone (3-Hydroxy_MDEA) (M8) [cytosol] => 3-Hydroxy N-Desethylamiodarone (3-Hydroxy_MDEA) (M8) [extracellular space]. beta-glucuronidase reaction product export 3-Hydroxy N-Desethylamiodarone (3-Hydroxy_MDEA) (M8), no gene assigned.
- 3-Hydroxymorphinan O-Glucuronide [extracellular space] => 3-Hydroxymorphinan O-Glucuronide [cytosol]. transport of D-Glucuronate 3-Hydroxymorphinan O-Glucuronide, encoded by 1105262.3.916_58.peg or 1105262.3.917_58.peg.
- 3-Hydroxymorphinan [cytosol] => 3-Hydroxymorphinan [extracellular space]. beta-glucuronidase reaction product export 3-Hydroxymorphinan, no gene assigned.
- 4-Dehydroxytempol 1-O-Glucuronide [extracellular space] => 4-Dehydroxytempol 1-O-Glucuronide [cytosol]. transport of D-Glucuronate 4-Dehydroxytempol 1-O-Glucuronide, encoded by 1105262.3.916_58.peg or 1105262.3.917_58.peg.
- 4-Dehydroxytempol [cytosol] => 4-Dehydroxytempol [extracellular space]. beta-glucuronidase reaction product export 4-Dehydroxytempol, no gene assigned.
- 4-OH-midazolam-glucuronide [extracellular space] => 4-OH-midazolam-glucuronide [cytosol]. transport of D-Glucuronate 4-OH-midazolam-glucuronide, encoded by 1105262.3.916_58.peg or 1105262.3.917_58.peg.
- 4-OH-midazolam [cytosol] => 4-OH-midazolam [extracellular space]. beta-glucuronidase reaction product export 4-OH-midazolam, no gene assigned.
- 4-Hydroxydiclofenac Glucuronide [extracellular space] => 4-Hydroxydiclofenac Glucuronide [cytosol]. transport of D-Glucuronate 4-Hydroxydiclofenac Glucuronide, encoded by 1105262.3.916_58.peg or 1105262.3.917_58.peg.
- 4-Hydroxydiclofenac [cytosol] => 4-Hydroxydiclofenac [extracellular space]. beta-glucuronidase reaction product export 4-Hydroxydiclofenac, no gene assigned.
- 4-Hydroxybenzyl Ketoprofen Glucuronide [extracellular space] => 4-Hydroxybenzyl Ketoprofen Glucuronide [cytosol]. transport of D-Glucuronate 4-Hydroxybenzyl Ketoprofen Glucuronide, encoded by 1105262.3.916_58.peg or 1105262.3.917_58.peg.
- 4-Hydroxybenzyl Ketoprofen [cytosol] => 4-Hydroxybenzyl Ketoprofen [extracellular space]. beta-glucuronidase reaction product export 4-Hydroxybenzyl Ketoprofen, no gene assigned.
- 4-Hydroxy Levamisole Glucuronide [extracellular space] => 4-Hydroxy Levamisole Glucuronide [cytosol]. transport of D-Glucuronate 4-Hydroxy Levamisole Glucuronide, encoded by 1105262.3.916_58.peg or 1105262.3.917_58.peg.
- 4-Hydroxy Levamisole (M1) [cytosol] => 4-Hydroxy Levamisole (M1) [extracellular space]. beta-glucuronidase reaction product export 4-Hydroxy Levamisole (M1), no gene assigned.
- 4-Hydroxymethamphetamine Glucuronide [extracellular space] => 4-Hydroxymethamphetamine Glucuronide [cytosol]. transport of D-Glucuronate 4-Hydroxymethamphetamine Glucuronide, encoded by 1105262.3.916_58.peg or 1105262.3.917_58.peg.
- 4-Hydroxymethamphetamine [cytosol] => 4-Hydroxymethamphetamine [extracellular space]. beta-glucuronidase reaction product export 4-Hydroxymethamphetamine, no gene assigned.
- 4-Hydroxypropranolol Glucuronide [extracellular space] => 4-Hydroxypropranolol Glucuronide [cytosol]. transport of D-Glucuronate 4-Hydroxypropranolol Glucuronide, encoded by 1105262.3.916_58.peg or 1105262.3.917_58.peg.
- 4-Hydroxypropanolol [cytosol] => 4-Hydroxypropanolol [extracellular space]. beta-glucuronidase reaction product export 4-Hydroxypropanolol, no gene assigned.
- 4-Hydroxy Triazolam Glucuronide [extracellular space] => 4-Hydroxy Triazolam Glucuronide [cytosol]. transport of D-Glucuronate 4-Hydroxy Triazolam Glucuronide, encoded by 1105262.3.916_58.peg or 1105262.3.917_58.peg.
- 4-Hydroxytriazolam [cytosol] => 4-Hydroxytriazolam [extracellular space]. beta-glucuronidase reaction product export 4-Hydroxytriazolam, no gene assigned.
- 4-Hydroxyvoriconazole Glucuronide [extracellular space] => 4-Hydroxyvoriconazole Glucuronide [cytosol]. transport of D-Glucuronate 4-Hydroxyvoriconazole Glucuronide, encoded by 1105262.3.916_58.peg or 1105262.3.917_58.peg.
- 4-Hydroxyvoriconazole [cytosol] => 4-Hydroxyvoriconazole [extracellular space]. beta-glucuronidase reaction product export 4-Hydroxyvoriconazole, no gene assigned.
- 5-hydroxy-fluvastatin-glucuronide [extracellular space] => 5-hydroxy-fluvastatin-glucuronide [cytosol]. transport of D-Glucuronate 5-hydroxy-fluvastatin-glucuronide, encoded by 1105262.3.916_58.peg or 1105262.3.917_58.peg.
- 5-hydroxy-fluvastatin [cytosol] => 5-hydroxy-fluvastatin [extracellular space]. beta-glucuronidase reaction product export 5-hydroxy-fluvastatin, no gene assigned.
- 5-Hydroxy-Sulfapyridine-O-Glucuronide [extracellular space] => 5-Hydroxy-Sulfapyridine-O-Glucuronide [cytosol]. transport of D-Glucuronate 5-Hydroxy-Sulfapyridine-O-Glucuronide, encoded by 1105262.3.916_58.peg or 1105262.3.917_58.peg.
- 5-Hydroxy-Sulfapyridine [cytosol] => 5-Hydroxy-Sulfapyridine [extracellular space]. beta-glucuronidase reaction product export 5-Hydroxy-Sulfapyridine, no gene assigned.
- 6-beta-OH-gliclazide-glucuronide [extracellular space] => 6-beta-OH-gliclazide-glucuronide [cytosol]. transport of D-Glucuronate 6-beta-OH-gliclazide-glucuronide, encoded by 1105262.3.916_58.peg or 1105262.3.917_58.peg.
- 6-beta-OH-gliclazide [cytosol] => 6-beta-OH-gliclazide [extracellular space]. beta-glucuronidase reaction product export 6-beta-OH-gliclazide, no gene assigned.
- 6-hydroxy-fluvastatin-glucuronide [extracellular space] => 6-hydroxy-fluvastatin-glucuronide [cytosol]. transport of D-Glucuronate 6-hydroxy-fluvastatin-glucuronide, encoded by 1105262.3.916_58.peg or 1105262.3.917_58.peg.
- 6-hydroxy-fluvastatin [cytosol] => 6-hydroxy-fluvastatin [extracellular space]. beta-glucuronidase reaction product export 6-hydroxy-fluvastatin, no gene assigned.
- 7-beta-OH-gliclazide-glucuronide [extracellular space] => 7-beta-OH-gliclazide-glucuronide [cytosol]. Transport of D-Glucuronate (in),7-beta-OH-gliclazide-glucuronide, encoded by 1105262.3.916_58.peg or 1105262.3.917_58.peg.
- 7-beta-OH-gliclazide [cytosol] => 7-beta-OH-gliclazide [extracellular space]. beta-glucuronidase reaction product export,7-beta-OH-gliclazide, no gene assigned.
- 7-hydroxy-Efavirenz Glucuronide [extracellular space] => 7-hydroxy-Efavirenz Glucuronide [cytosol]. transport of D-Glucuronate 7-hydroxy-Efavirenz Glucuronide, encoded by 1105262.3.916_58.peg or 1105262.3.917_58.peg.
- 7-hydroxy-Efavirenz [cytosol] => 7-hydroxy-Efavirenz [extracellular space]. beta-glucuronidase reaction product export 7-hydroxy-Efavirenz, no gene assigned.
- 8,14-Dihydroxyefavirenz Glucuronide [extracellular space] => 8,14-Dihydroxyefavirenz Glucuronide [cytosol]. transport of D-Glucuronate 8 14-Dihydroxyefavirenz Glucuronide, encoded by 1105262.3.916_58.peg or 1105262.3.917_58.peg.
- 8,14-Dihydroxyefavirenz [cytosol] => 8,14-Dihydroxyefavirenz [extracellular space]. beta-glucuronidase reaction product export 8 14-Dihydroxyefavirenz, no gene assigned.
- 8-hydroxy-Efavirenz Glucuronide [extracellular space] => 8-hydroxy-Efavirenz Glucuronide [cytosol]. transport of D-Glucuronate 8-hydroxy-Efavirenz Glucuronide, encoded by 1105262.3.916_58.peg or 1105262.3.917_58.peg.
- 8-hydroxy-Efavirenz [cytosol] => 8-hydroxy-Efavirenz [extracellular space]. beta-glucuronidase reaction product export 8-hydroxy-Efavirenz, no gene assigned.
- Acetaldehyde [extracellular space] <=> Acetaldehyde [cytosol]. Acetaldehyde Reversible Transport, no gene assigned.
- N-acetyl-D-glucosamine [extracellular space] + proton [extracellular space] => N-acetyl-D-glucosamine [cytosol] + proton [cytosol]. N-acetylglucosamine transport via proton symport irreversible, no gene assigned.
- N-acetyl-D-glucosamine [extracellular space] + Phosphoenolpyruvate [cytosol] => N-acetyl-D-glucosamine 6-phosphate(2-) [cytosol] + Pyruvate [cytosol]. N-Acetyl-D-glucosamine transport via PEP:Pyr PTS (EC 2.7.1.69), encoded by SAG0069_RS116670 and unknown genes.
- Acetaminophen glucuronide [extracellular space] => Acetaminophen glucuronide [cytosol]. transport of D-Glucuronate Acetaminophen glucuronide, encoded by 1105262.3.916_58.peg or 1105262.3.917_58.peg.
- Acetaminophen Glucuronide [extracellular space] => Acetaminophen Glucuronide [cytosol]. transport of D-Glucuronate Acetaminophen Glucuronide, encoded by 1105262.3.916_58.peg or 1105262.3.917_58.peg.
- acetaminophen/ paracetamol [cytosol] => acetaminophen/ paracetamol [extracellular space]. beta-glucuronidase reaction product export Acetaminophen, no gene assigned.
- N-acetylneuraminate [extracellular space] + ATP [cytosol] + Water [cytosol] => N-acetylneuraminate [cytosol] + ADP [cytosol] + proton [cytosol] + hydrogenphosphate [cytosol]. N-acetylneuraminic acid uptake via ABC transporter, no gene assigned.
- (R)-Acetoin [extracellular space] <=> (R)-Acetoin [cytosol]. R acetoin diffusion, no gene assigned.
- Acetyl 4-Aminobenzoylglycine Glucuronide [extracellular space] => Acetyl 4-Aminobenzoylglycine Glucuronide [cytosol]. transport of D-Glucuronate Acetyl 4-Aminobenzoylglycine Glucuronide, encoded by 1105262.3.916_58.peg or 1105262.3.917_58.peg.
- Acetyl 4-Aminobenzoylglycine [cytosol] => Acetyl 4-Aminobenzoylglycine [extracellular space]. beta-glucuronidase reaction product export Acetyl 4-Aminobenzoylglycine, no gene assigned.
- Acetate [extracellular space] <=> Acetate [cytosol]. acetate transporter, no gene assigned.
- Adenosylcobalamin [extracellular space] + ATP [cytosol] + Water [cytosol] => Adenosylcobalamin [cytosol] + ADP [cytosol] + proton [cytosol] + hydrogenphosphate [cytosol]. Adenosylcobalamin transport via ABC system, encoded by 1105262.3.856_58.peg.
- L-alanyl-L-aspartate [extracellular space] + ATP [cytosol] + Water [cytosol] => ADP [cytosol] + L-alanyl-L-aspartate [cytosol] + proton [cytosol] + hydrogenphosphate [cytosol]. L-alanyl-L-aspartate transport via ABC system, encoded by SAG0069_RS112640 or (SAG0069_RS113875 or SAG0069_RS112650) or (SAG0069_RS112645 or SAG0069_RS113870) or SAG0069_RS112660.
- L-alanyl-L-glutamine [extracellular space] + ATP [cytosol] + Water [cytosol] => ADP [cytosol] + L-alanyl-L-glutamine [cytosol] + proton [cytosol] + hydrogenphosphate [cytosol]. L-alanyl-L-glutamine transport via ABC system, encoded by SAG0069_RS112640 or (SAG0069_RS112650 or SAG0069_RS113875) or (SAG0069_RS113870 or SAG0069_RS112645) or SAG0069_RS112660.
- L-alanyl-L-glutamate [extracellular space] + ATP [cytosol] + Water [cytosol] => ADP [cytosol] + L-alanyl-L-glutamate [cytosol] + proton [cytosol] + hydrogenphosphate [cytosol]. L-alanyl-L-glutamate transport via ABC system, encoded by SAG0069_RS112640 or (SAG0069_RS113875 or SAG0069_RS112650) or (SAG0069_RS112645 or SAG0069_RS113870) or SAG0069_RS112660.
- L-alanylglycine [extracellular space] + ATP [cytosol] + Water [cytosol] => ADP [cytosol] + L-alanylglycine [cytosol] + proton [cytosol] + hydrogenphosphate [cytosol]. L-alanylglycine transport via ABC system, encoded by SAG0069_RS112640 or (SAG0069_RS113875 or SAG0069_RS112650) or (SAG0069_RS112645 or SAG0069_RS113870) or SAG0069_RS112660.
- L-alanyl-L-histidine [extracellular space] + ATP [cytosol] + Water [cytosol] => ADP [cytosol] + L-alanyl-L-histidine [cytosol] + proton [cytosol] + hydrogenphosphate [cytosol]. L-alanyl-L-histidine transport via ABC system, encoded by SAG0069_RS112640 or (SAG0069_RS112650 or SAG0069_RS113875) or (SAG0069_RS112645 or SAG0069_RS113870) or SAG0069_RS112660.
- L-alanyl-L-leucine [extracellular space] + ATP [cytosol] + Water [cytosol] => ADP [cytosol] + L-alanyl-L-leucine [cytosol] + proton [cytosol] + hydrogenphosphate [cytosol]. L-alanyl-L-leucine transport via ABC system, encoded by SAG0069_RS112640 or (SAG0069_RS112650 or SAG0069_RS113875) or (SAG0069_RS113870 or SAG0069_RS112645) or SAG0069_RS112660.
- L-alanyl-L-threonine [extracellular space] + ATP [cytosol] + Water [cytosol] => ADP [cytosol] + L-alanyl-L-threonine [cytosol] + proton [cytosol] + hydrogenphosphate [cytosol]. L-alanyl-L-threonine transport via ABC system, encoded by SAG0069_RS112640 or (SAG0069_RS113875 or SAG0069_RS112650) or (SAG0069_RS112645 or SAG0069_RS113870) or SAG0069_RS112660.
- L-alanine [extracellular space] + proton [extracellular space] <=> L-alanine [cytosol] + proton [cytosol]. L-Alanine Reversible Transport via Proton Symport, no gene assigned.
- 4-Hydroxyalprazolam Glucuronide [extracellular space] => 4-Hydroxyalprazolam Glucuronide [cytosol]. transport of D-Glucuronate 4-Hydroxyalprazolam Glucuronide, encoded by 1105262.3.916_58.peg or 1105262.3.917_58.peg.
- 4-Hydroxyalprazolam [cytosol] => 4-Hydroxyalprazolam [extracellular space]. beta-glucuronidase reaction product export 4-Hydroxyalprazolam, no gene assigned.
- Alpha-Hydroxyalprazolam Glucuronide [extracellular space] => Alpha-Hydroxyalprazolam Glucuronide [cytosol]. transport of D-Glucuronate Alpha-Hydroxyalprazolam Glucuronide, encoded by 1105262.3.916_58.peg or 1105262.3.917_58.peg.
- Alpha-Hydroxyalprazolam [cytosol] => Alpha-Hydroxyalprazolam [extracellular space]. beta-glucuronidase reaction product export Alpha-Hydroxyalprazolam, no gene assigned.
- Desmethylalfentanil Glucuronide (AM14 Glucuronide) [extracellular space] => Desmethylalfentanil Glucuronide (AM14 Glucuronide) [cytosol]. transport of D-Glucuronate Desmethylalfentanil Glucuronide (AM14 Glucuronide), encoded by 1105262.3.916_58.peg or 1105262.3.917_58.peg.
- Desmethylalfentanil (AM14) [cytosol] => Desmethylalfentanil (AM14) [extracellular space]. beta-glucuronidase reaction product export Desmethylalfentanil (AM14), no gene assigned.
- AM1c (cyclosporine) [cytosol] => AM1c (cyclosporine) [extracellular space]. beta-glucuronidase reaction product export AM1c (cyclosporine), no gene assigned.
- AM1c-glucuronide (cyclosporine) [extracellular space] => AM1c-glucuronide (cyclosporine) [cytosol]. transport of D-Glucuronate AM1c-glucuronide (cyclosporine), encoded by 1105262.3.916_58.peg or 1105262.3.917_58.peg.
- N-(4-Hydroxyphenyl)Propanamide Glucuronide (AM5 Glucuronide) [extracellular space] => N-(4-Hydroxyphenyl)Propanamide Glucuronide (AM5 Glucuronide) [cytosol]. transport of D-Glucuronate N-(4-Hydroxyphenyl)Propanamide Glucuronide (AM5 Glucuronide), encoded by 1105262.3.916_58.peg or 1105262.3.917_58.peg.
- N-(4-Hydroxyphenyl)Propanamide (AM5) [cytosol] => N-(4-Hydroxyphenyl)Propanamide (AM5) [extracellular space]. beta-glucuronidase reaction product export N-(4-Hydroxyphenyl)Propanamide (AM5), no gene assigned.
- Desmethylnoralfentanil Glucuronide (AM6 Glucuronide) [extracellular space] => Desmethylnoralfentanil Glucuronide (AM6 Glucuronide) [cytosol]. transport of D-Glucuronate Desmethylnoralfentanil Glucuronide (AM6 Glucuronide), encoded by 1105262.3.916_58.peg or 1105262.3.917_58.peg.
- Desmethylnoralfentanil (AM6) [cytosol] => Desmethylnoralfentanil (AM6) [extracellular space]. beta-glucuronidase reaction product export Desmethylnoralfentanil (AM6), no gene assigned.
- Carboxylamiodarone Glucuronide (M19) [extracellular space] => Carboxylamiodarone Glucuronide (M19) [cytosol]. transport of D-Glucuronate Carboxylamiodarone Glucuronide (M19), encoded by 1105262.3.916_58.peg or 1105262.3.917_58.peg.
- Carboxylamiodarone (M12) [cytosol] => Carboxylamiodarone (M12) [extracellular space]. beta-glucuronidase reaction product export Carboxylamiodarone (M12), no gene assigned.
- Amiodarone Glucuronide (M16) [extracellular space] => Amiodarone Glucuronide (M16) [cytosol]. transport of D-Glucuronate Amiodarone Glucuronide (M16), encoded by 1105262.3.916_58.peg or 1105262.3.917_58.peg.
- Amiodarone [cytosol] => Amiodarone [extracellular space]. beta-glucuronidase reaction product export Amiodarone, no gene assigned.
- Amantadine M6 Glucuronide [extracellular space] => Amantadine M6 Glucuronide [cytosol]. transport of D-Glucuronate Amantadine M6 Glucuronide, encoded by 1105262.3.916_58.peg or 1105262.3.917_58.peg.
- Oxidation Product Of M3 M6 [cytosol] => Oxidation Product Of M3 M6 [extracellular space]. beta-glucuronidase reaction product export Oxidation Product Of M3 M6, no gene assigned.
- 4-Aminobenzoylglycine Glucuronide [extracellular space] => 4-Aminobenzoylglycine Glucuronide [cytosol]. transport of D-Glucuronate 4-Aminobenzoylglycine Glucuronide, encoded by 1105262.3.916_58.peg or 1105262.3.917_58.peg.
- 4-Aminobenzoylglycine [cytosol] => 4-Aminobenzoylglycine [extracellular space]. beta-glucuronidase reaction product export 4-Aminobenzoylglycine, no gene assigned.
- Arbutin [extracellular space] + Phosphoenolpyruvate [cytosol] => Arbutin 6-phosphate [cytosol] + Pyruvate [cytosol]. arbutin transport via PEP:Pyr PTS, encoded by (SAG0069_RS113255 or SAG0069_RS116525) and (SAG0069_RS116525 or SAG0069_RS113255) and SAG0069_RS116670 and (SAG0069_RS116525 or SAG0069_RS113255) and unknown gene.
- L-arabinose [extracellular space] + ATP [cytosol] + Water [cytosol] => ADP [cytosol] + L-arabinose [cytosol] + proton [cytosol] + hydrogenphosphate [cytosol]. L-arabinose transport via ABC system (EC 3.6.3.17), encoded by SAG0069_RS111865.
- L-arginine [extracellular space] + ATP [cytosol] + Water [cytosol] => ADP [cytosol] + L-arginine [cytosol] + proton [cytosol] + hydrogenphosphate [cytosol]. L-arginine transport via ABC system (EC 3.6.3.21), encoded by 1105262.3.1608_30.peg.
- L-arginine [extracellular space] + Ornithine [cytosol] <=> L-arginine [cytosol] + Ornithine [extracellular space]. Y+Lat2 Utilized Transport, encoded by 1105262.3.273.peg or 1105262.3.315.peg.
- L-arginine [extracellular space] + proton [extracellular space] => L-arginine [cytosol] + proton [cytosol]. L arginine transport in via proton symport, no gene assigned.
- Arsenobetaine [extracellular space] + ATP [cytosol] + Water [cytosol] => ADP [cytosol] + Arsenobetaine [cytosol] + proton [cytosol] + hydrogenphosphate [cytosol]. arsenobetaine transport in via ABC system, encoded by SAG0069_RS111500 and SAG0069_RS111495 and SAG0069_RS111495.
- Arsenobetaine [extracellular space] + proton [extracellular space] <=> Arsenobetaine [cytosol] + proton [cytosol]. arsenobetaine transport in via proton symport, encoded by SAG0069_RS114425 or SAG0069_RS114430.
- L-asparagine [extracellular space] + proton [extracellular space] <=> L-asparagine [cytosol] + proton [cytosol]. L-asparagine reversible transport via proton symport, no gene assigned.
- L-aspartate [extracellular space] + proton [extracellular space] <=> L-aspartate [cytosol] + proton [cytosol]. L-aspartate reversible transport via proton symport, no gene assigned.
- atorvastatin-acid [cytosol] => atorvastatin-acid [extracellular space]. beta-glucuronidase reaction product export atorvastatin-acid, no gene assigned.
- atorvastatin-acyl-glucuronide / G2 [extracellular space] => atorvastatin-acyl-glucuronide / G2 [cytosol]. transport of D-Glucuronate atorvastatin-acyl-glucuronide / G2, encoded by 1105262.3.916_58.peg or 1105262.3.917_58.peg.
- atorvastatin-ether-glucuronide -G1 [extracellular space] => atorvastatin-ether-glucuronide -G1 [cytosol]. transport of D-Glucuronate atorvastatin-ether-glucuronide -G1, encoded by 1105262.3.916_58.peg or 1105262.3.917_58.peg.
- atorvastatin-lactone-ether-glucuronide / G3 [extracellular space] => atorvastatin-lactone-ether-glucuronide / G3 [cytosol]. transport of D-Glucuronate atorvastatin-lactone-ether-glucuronide / G3, encoded by 1105262.3.916_58.peg or 1105262.3.917_58.peg.
- atorvastatin-lactone [cytosol] => atorvastatin-lactone [extracellular space]. beta-glucuronidase reaction product export atorvastatin-lactone, no gene assigned.
- Bis-(P-Hydroxy-Phenyl)-Pyridyl-2-Methane Glucuronide [extracellular space] => Bis-(P-Hydroxy-Phenyl)-Pyridyl-2-Methane Glucuronide [cytosol]. transport of D-Glucuronate Bis-(P-Hydroxy-Phenyl)-Pyridyl-2-Methane Glucuronide, encoded by 1105262.3.916_58.peg or 1105262.3.917_58.peg.
- (Bis-(P-Hydroxyphenyl)-Pyridyl-2-Methane [cytosol] => (Bis-(P-Hydroxyphenyl)-Pyridyl-2-Methane [extracellular space]. beta-glucuronidase reaction product export (Bis-(P-Hydroxyphenyl)-Pyridyl-2-Methane, no gene assigned.
- BILR 355 [cytosol] => BILR 355 [extracellular space]. beta-glucuronidase reaction product export BILR 355, no gene assigned.
- BILR M10 [extracellular space] => BILR M10 [cytosol]. transport of D-Glucuronate BILR M10, encoded by 1105262.3.916_58.peg or 1105262.3.917_58.peg.
- BILR M12 [extracellular space] => BILR M12 [cytosol]. transport of D-Glucuronate BILR M12, encoded by 1105262.3.916_58.peg or 1105262.3.917_58.peg.
- BILR M14 [cytosol] => BILR M14 [extracellular space]. beta-glucuronidase reaction product export BILR M14, no gene assigned.
- BILR M15 [extracellular space] => BILR M15 [cytosol]. transport of D-Glucuronate BILR M15, encoded by 1105262.3.916_58.peg or 1105262.3.917_58.peg.
- BILR M16 [extracellular space] => BILR M16 [cytosol]. transport of D-Glucuronate BILR M16, encoded by 1105262.3.916_58.peg or 1105262.3.917_58.peg.
- BILR M7 [cytosol] => BILR M7 [extracellular space]. beta-glucuronidase reaction product export BILR M7, no gene assigned.
- Bosentan Glucuronide [extracellular space] => Bosentan Glucuronide [cytosol]. transport of D-Glucuronate Bosentan Glucuronide, encoded by 1105262.3.916_58.peg or 1105262.3.917_58.peg.
- Bosentan [cytosol] => Bosentan [extracellular space]. beta-glucuronidase reaction product export Bosentan, no gene assigned.
- ATP [cytosol] + Biotin [extracellular space] + Water [cytosol] => ADP [cytosol] + Biotin [cytosol] + proton [cytosol] + hydrogenphosphate [cytosol]. Biotin transport via ABC system, encoded by 1105262.3.1127_16.peg or 1105262.3.1276_16.peg.
- Benzoic Acid Glucuronide [extracellular space] => Benzoic Acid Glucuronide [cytosol]. transport of D-Glucuronate Benzoic acid glucuronide, encoded by 1105262.3.916_58.peg or 1105262.3.917_58.peg.
- benzoate [cytosol] => benzoate [extracellular space]. beta-glucuronidase reaction product export Benzoate, no gene assigned.
- S-carboxy ibuprofen glucuronide [extracellular space] => S-carboxy ibuprofen glucuronide [cytosol]. Transport of D-Glucuronate (in),S-carboxy ibuprofen glucuronide, encoded by 1105262.3.916_58.peg or 1105262.3.917_58.peg.
- S-carboxy ibuprofen [cytosol] => S-carboxy ibuprofen [extracellular space]. beta-glucuronidase reaction product export,S-carboxy ibuprofen, no gene assigned.
- calcium(2+) [extracellular space] + proton [cytosol] => calcium(2+) [cytosol] + proton [extracellular space]. Calcium transport via proton antiport, irreversible, no gene assigned.
- Carbamazepine Glucuronide [extracellular space] => Carbamazepine Glucuronide [cytosol]. transport of D-Glucuronate Carbamazepine Glucuronide, encoded by 1105262.3.916_58.peg or 1105262.3.917_58.peg.
- Carbamazepine [cytosol] => Carbamazepine [extracellular space]. beta-glucuronidase reaction product export Carbamazepine, no gene assigned.
- CD6168 Glucuronide [extracellular space] => CD6168 Glucuronide [cytosol]. transport of D-Glucuronate CD6168 Glucuronide, encoded by 1105262.3.916_58.peg or 1105262.3.917_58.peg.
- CD6168 [cytosol] => CD6168 [extracellular space]. beta-glucuronidase reaction product export CD6168, no gene assigned.
- cellobiose [extracellular space] + Phosphoenolpyruvate [cytosol] => 6-Phospho-beta-D-glucosyl-(1,4)-D-glucose [cytosol] + Pyruvate [cytosol]. cellobiose transport via PEPPyr PTS, encoded by (SAG0069_RS113030 and SAG0069_RS113040) or SAG0069_RS113035.
- ATP [cytosol] + L-cysteinylglycine [extracellular space] + Water [cytosol] => ADP [cytosol] + L-cysteinylglycine [cytosol] + proton [cytosol] + hydrogenphosphate [cytosol]. L-cysteinylglycine transport via ABC system, encoded by SAG0069_RS112640 or (SAG0069_RS112650 or SAG0069_RS113875) or (SAG0069_RS112645 or SAG0069_RS113870) or SAG0069_RS112660.
- Chloramphenicol 3-Glucuronide [extracellular space] => Chloramphenicol 3-Glucuronide [cytosol]. transport of D-Glucuronate Chloramphenicol 3-Glucuronide, encoded by 1105262.3.916_58.peg or 1105262.3.917_58.peg.
- ATP [cytosol] + Choline [extracellular space] + Water [cytosol] => ADP [cytosol] + Choline [cytosol] + proton [cytosol] + hydrogenphosphate [cytosol]. choline transport via ABC system, encoded by SAG0069_RS110700 and SAG0069_RS110685 and SAG0069_RS110690 and SAG0069_RS110695.
- ATP [cytosol] + Choline sulfate [extracellular space] + Water [cytosol] => ADP [cytosol] + Choline sulfate [cytosol] + proton [cytosol] + hydrogenphosphate [cytosol]. Choline ABC transport, encoded by SAG0069_RS110695 and SAG0069_RS110690 and SAG0069_RS110700 and SAG0069_RS110685.
- Carboxycelecoxib Glucuronide [extracellular space] => Carboxycelecoxib Glucuronide [cytosol]. transport of D-Glucuronate Carboxycelecoxib Glucuronide, encoded by 1105262.3.916_58.peg or 1105262.3.917_58.peg.
- Carboxycelecoxib [cytosol] => Carboxycelecoxib [extracellular space]. beta-glucuronidase reaction product export Carboxycelecoxib, no gene assigned.
- Celecoxib Glucuronide [extracellular space] => Celecoxib Glucuronide [cytosol]. transport of D-Glucuronate Celecoxib Glucuronide, encoded by 1105262.3.916_58.peg or 1105262.3.917_58.peg.
- Celecoxib [cytosol] => Celecoxib [extracellular space]. beta-glucuronidase reaction product export Celecoxib, no gene assigned.
- Clopidogrel Carboxylic Acid [cytosol] => Clopidogrel Carboxylic Acid [extracellular space]. beta-glucuronidase reaction product export Clopidogrel Carboxylic Acid, no gene assigned.
- Clopidogrel Acyl-Beta-D-Glucuronide [extracellular space] => Clopidogrel Acyl-Beta-D-Glucuronide [cytosol]. transport of D-Glucuronate Clopidogrel Acyl-Beta-D-Glucuronide, encoded by 1105262.3.916_58.peg or 1105262.3.917_58.peg.
- Carbon dioxide [extracellular space] <=> Carbon dioxide [cytosol]. CO2 Transporter via Diffusion, no gene assigned.
- Co2+ [cytosol] <=> Co2+ [extracellular space]. cobalt transport in/out via permease (no H+), encoded by SAG0069_RS116920 or SAG0069_RS118235 or SAG0069_RS115045.
- ATP [cytosol] + L-Carnitine [extracellular space] + Water [cytosol] => ADP [cytosol] + L-Carnitine [cytosol] + proton [cytosol] + hydrogenphosphate [cytosol]. L-carnitine transport via ABC system, encoded by SAG0069_RS110685 and SAG0069_RS110700 and SAG0069_RS110690 and SAG0069_RS110695.
- cerivastatin-M1 [cytosol] => cerivastatin-M1 [extracellular space]. beta-glucuronidase reaction product export cerivastatin-M1, no gene assigned.
- cerivastatin-M23 [cytosol] => cerivastatin-M23 [extracellular space]. beta-glucuronidase reaction product export cerivastatin-M23, no gene assigned.
- ATP [cytosol] + crotonobetaine [extracellular space] + Water [cytosol] => ADP [cytosol] + crotonobetaine [cytosol] + proton [cytosol] + hydrogenphosphate [cytosol]. Crotono-betaine ABC transport, encoded by SAG0069_RS111495 and SAG0069_RS111500 and SAG0069_RS111495.
- cerivastatin-M1-glucuronide [extracellular space] => cerivastatin-M1-glucuronide [cytosol]. transport of D-Glucuronate cerivastatin-M1-glucuronide, encoded by 1105262.3.916_58.peg or 1105262.3.917_58.peg.
- cerivastatin-M23-glucuronide [extracellular space] => cerivastatin-M23-glucuronide [cytosol]. transport of D-Glucuronate cerivastatin-M23-glucuronide, encoded by 1105262.3.916_58.peg or 1105262.3.917_58.peg.
- ATP [cytosol] + L-cysteine [extracellular space] + Water [cytosol] => ADP [cytosol] + L-cysteine [cytosol] + proton [cytosol] + hydrogenphosphate [cytosol]. L-cysteine transport via ABC system (EC 3.6.3.21), encoded by 1105262.3.1513_19.peg or 1105262.3.1514_20.peg or 1105262.3.396_19.peg.
- Deaminated Amiodarone Glucuronide (M14) [extracellular space] => Deaminated Amiodarone Glucuronide (M14) [cytosol]. transport of D-Glucuronate Deaminated Amiodarone Glucuronide (M14), encoded by 1105262.3.916_58.peg or 1105262.3.917_58.peg.
- Deaminated Amiodarone (M5) [cytosol] => Deaminated Amiodarone (M5) [extracellular space]. beta-glucuronidase reaction product export Deaminated Amiodarone (M5), no gene assigned.
- Diacetyl [cytosol] + proton [extracellular space] => Diacetyl [extracellular space] + proton [cytosol]. diacetyl transport out via proton antiport, no gene assigned.
- meso-2,6-Diaminoheptanedioate [extracellular space] + ATP [cytosol] + Water [cytosol] => meso-2,6-Diaminoheptanedioate [cytosol] + ADP [cytosol] + proton [cytosol] + hydrogenphosphate [cytosol]. M-diaminopimelic acid ABC transport, no gene assigned.
- Diclofenac Acyl Glucuronide [extracellular space] => Diclofenac Acyl Glucuronide [cytosol]. transport of D-Glucuronate Diclofenac Acyl Glucuronide, encoded by 1105262.3.916_58.peg or 1105262.3.917_58.peg.